poly(glycerol phosphate) wall teichoic acid biosynthesis in Enterobacter hormaechei
Subsystem of Enterobacter-Hormaechei (paromita98/RECONSTRUCTION-OF-GENOME-SCALE-METABOLIC-MODEL), a genome-scale metabolic model of Enterobacter hormaechei. It holds 5 reactions and 8 genes.

reaction | equation | compartment | EC | gene rule | PMID
ATP phosphohydrolase (protein-secreting) | H2O + ATP => Phosphate + H+ + ADP | cytosol | 7.1.2.2, 3.6.3.14 | NZ_CP035385_1_4827029_4828567 or NZ_CP035385_1_1049934_1051652 or NZ_CP035385_1_1360351_1361406 or NZ_CP035385_1_1562839_1564554 or NZ_CP035385_1_2576049_2574970 or NZ_CP035385_1_4838280_4839038 | -
UDP-N-acetyl-D-glucosamine 2-epimerase | H2O + UDP-N-acetylglucosamine => UDP + N-Acetyl-D-mannosamine | cytosol | 5.1.3.14 | NZ_CP035385_1_169522_170628 | -
UDP-N-acetyl-D-glucosamine 2-epimerase | UDP-N-acetylglucosamine <=> UDP-N-acetyl-D-mannosamine | cytosol | 5.1.3.14 | NZ_CP035385_1_169522_170628 | -
N-acetyl-D-mannosamine N-acetylmannosaminohydrolase | H2O + UDP-N-acetyl-D-mannosamine => UDP + N-Acetyl-D-mannosamine | cytosol | 5.1.3.14 | NZ_CP035385_1_169522_170628 | -
UDP-N-acetyl-D-glucosamine:undecaprenyl-phosphate N-acetyl-D-glucosamine phosphotransferase | UDP-N-acetylglucosamine + Undecaprenylphosphate <=> UMP + Undecaprenyl diphospho N-acetyl-glucosamine | cytosol | 2.7.8.33 | NZ_CP035385_1_167299_168399 | -